Pyrimidine metabolism in Saccharomyces cerevisiae S288C
Subsystem of The Consensus Genome-Scale Metabolic Model of Yeast (hongzhonglu/digital_cell_course), a genome-scale metabolic model of Saccharomyces cerevisiae S288C. It holds 34 reactions and 25 genes.

- 2 ATP + bicarbonate + H2O + L-glutamine => 2 ADP + carbamoyl phosphate + 2 H+ + L-glutamate + phosphate in the cytoplasm. carbamoyl-phosphate synthase (glutamine-hydrolysing) (EC 2.1.3.2, 6.3.5.5), encoded by URA2 and CPA2 and CPA1.
- carbamoyl phosphate + L-aspartate => H+ + N-carbamoyl-L-aspartate + phosphate in the cytoplasm. aspartate carbamoyltransferase (EC 2.1.3.2, 6.3.5.5), encoded by URA2.
- (S)-dihydroorotate + H2O <=> H+ + N-carbamoyl-L-aspartate in the cytoplasm. dihydroorotase (EC 3.5.2.3), encoded by URA4. PMID 2897615.
- dCMP + H+ + H2O <=> ammonium + dUMP in the cytoplasm. dCMP deaminase (EC 3.5.4.12), encoded by DCD1.
- 5,10-methylenetetrahydrofolate + dUMP => dihydrofolic acid + dTMP in the cytoplasm. thymidylate synthase (EC 2.1.1.45), encoded by CDC21.
- dUMP + H2O => 2'-deoxyuridine + phosphate in the cytoplasm. 5'-nucleotidase (dUMP), no gene assigned.
- 2'-deoxyuridine + ATP => ADP + dUMP + H+ in the cytoplasm. deoxyuridine kinase (ATP:deoxyuridine), no gene assigned.
- (S)-dihydroorotate + fumarate => orotate + succinate in the cytoplasm. dihydoorotic acid dehydrogenase (EC 1.3.98.1), encoded by URA1. PMID 1409592.
- diphosphate + orotidine 5'-(dihydrogen phosphate) <=> orotate + PRPP in the cytoplasm. orotate phosphoribosyltransferase (EC 2.4.2.10), encoded by URA5 or URA10.
- PRPP + uracil => diphosphate + UMP in the cytoplasm. uracil phosphoribosyltransferase (EC 2.4.2.9), encoded by FUR1.
- ATP + UMP => ADP + UDP in the cytoplasm. UMP kinase (EC 2.7.4.14), encoded by URA6.
- H2O + UDP => H+ + phosphate + UMP in the cytoplasm. nucleoside diphosphatase (EC 3.6.1.5), encoded by YND1. PMID 10409709.
- ATP + UDP => ADP + UTP in the cytoplasm. nucleoside-diphosphate kinase (ATP:UDP) (EC 2.7.4.6), encoded by YNK1.
- ammonium + ATP + UTP => ADP + CTP + 2 H+ + phosphate in the cytoplasm. CTP synthase (NH3) (EC 6.3.4.2), encoded by URA7 or URA8.
- CTP + H2O => CDP + H+ + phosphate in the cytoplasm. nucleoside triphosphatase (EC 3.6.1.5), encoded by YND1.
- CDP + H2O => CMP + H+ + phosphate in the cytoplasm. nucleoside diphosphatase (EC 3.6.1.5), encoded by YND1.
- ATP + CDP => ADP + CTP in the cytoplasm. nucleoside diphosphate kinase (EC 2.7.4.6), encoded by YNK1.
- CTP + H+ + TRX1 => dCTP + H2O + TRX1 disulphide in the cytoplasm. ribonucleoside-triphosphate reductase (CTP), encoded by TRX2. alternative MetaNetX ID MNXR137378 (PR #220) | model.S(601,742) curated (PR #222)
- CDP + H+ + TRX1 => dCDP + H2O + TRX1 disulphide in the cytoplasm. ribonucleotide reductase (EC 1.17.4.1), encoded by RNR1 or RNR4 or RNR3 or RNR2. alternative MetaNetX ID MNXR137339 (PR #220) | model.S(601,747) curated (PR #222)
- ATP + dCMP <=> ADP + dCDP in the cytoplasm. cytidylate kinase (dCMP), encoded by URA6.
- H2O + UTP => H+ + phosphate + UDP in the cytoplasm. nucleoside triphosphatase (EC 3.6.1.5), encoded by YND1. PMID 10409709.
- H+ + UTP + TRX1 => dUTP + H2O + TRX1 disulphide in the cytoplasm. ribonucleoside-triphosphate reductase (UTP), encoded by TRX2. alternative MetaNetX ID MNXR137379 (PR #220) | model.S(601,744) curated (PR #222)
- H+ + orotidine 5'-(dihydrogen phosphate) => CO2 + UMP in the cytoplasm. orotidine-5'-phosphate decarboxylase (EC 4.1.1.23), encoded by URA3.
- CDP + H+ + TRX1 => dCDP + H2O + TRX1 disulphide in the nucleus. ribonucleotide reductase (EC 1.17.4.1), encoded by RNR1 or RNR4 or RNR3 or RNR2. alternative MetaNetX ID MNXR137339 (PR #220) | model.S(607,748) curated (PR #222)
- CMP + H2O => cytosine + ribose-5-phosphate in the cytoplasm. CMP nucleosidase, no gene assigned.
- ribose-5-phosphate + uracil <=> H2O + pseudouridine 5'-phosphate in the cytoplasm. yUMP synthetase (EC 5.4.99.-, 5.4.99.25, 5.4.99.44, 5.4.99.45), encoded by DEG1 or PUS2 or PUS4 or PUS1.
- ATP + CMP => ADP + CDP in the cytoplasm. cytidylate kinase (CMP), encoded by URA6.
- H2O + uridine 2'-phosphate => phosphate + uridine in the cytoplasm. alkaline phosphatase (EC 3.1.3.-), no gene assigned. added after the Biolog update (PR #149); rhea:37355;uridine 2'-phosphate_P Source
- phosphate + uridine <=> alpha-D-ribose 1-phosphate(2-) + uracil in the cytoplasm. pyrimidine-nucleoside phosphorylase (uracil), no gene assigned.
- H2O + 3'-UMP => phosphate + uridine in the cytoplasm. Uridine 3'-monophosphate phosphohydrolase (EC 3.1.3.6), no gene assigned. added after the Biolog update (PR #149); rhea:27890;3'-UMP_P Source
- H2O + cytidine 2'-phosphate => cytidine + phosphate in the cytoplasm. alkaline phosphatase (EC 3.1.3.-), no gene assigned. added after the Biolog update (PR #149); rhea:37351;cytidine 2'-phosphate_P Source
- H2O + thymidine 3'-monophosphate => phosphate + thymidine in the cytoplasm. deoxynucleotide 3'-phosphatase (EC 3.1.3.34), no gene assigned. added after the Biolog update (PR #149); rhea:37247;thymidine 3'-monophosphate_P Source
- ATP + thymidine => ADP + dTMP + H+ in the cytoplasm. thymidine kinase (ATP:thymidine), no gene assigned.
- H2O + thymidine 5'-monophosphate => phosphate + thymidine in the cytoplasm. nucleotide-specific phosphatase (thymidine 5'-monophosphate), no gene assigned. added after the Biolog update (PR #149); thymidine 5'-monophosphate_P Source